Pathway: Ubiquinone and other terpenoid-quinone biosynthesis - Pseudomonas sp. SXM-1
KEGG pathway pssx00130
Organism: Pseudomonas sp. SXM-1 (Prokaryotes > Bacteria > other Gammaproteobacteria > Pseudomonas)
Derived from the reference map by orthology, which does not show that the pathway is active here.
Only part of this genome's gene assignments is listed here.
Class: Metabolism > Metabolism of cofactors and vitamins

Ubiquinone biosynthesis, prokaryotes, chorismate (+ polyprenyl-PP) => ubiquinol (module M00117, complete in this genome):
1. Chorismate <=> 4-Hydroxybenzoate. Reaction R01302.
2. 4-Hydroxybenzoate + all-trans-Polyprenyl diphosphate => 4-Hydroxy-3-polyprenylbenzoate. Reaction R05000.
3. 4-Hydroxy-3-polyprenylbenzoate => 2-Polyprenylphenol. 2-Polyprenylphenol + CO2 <=> 4-Hydroxy-3-polyprenylbenzoate (R04985, EC 4.1.1.98). Catalysed by 4-hydroxy-3-polyprenylbenzoate decarboxylase: ubiD (DCC84_32595).
4. 2-Polyprenylphenol => 2-Polyprenyl-6-hydroxyphenol. Reaction R08768.
5. 2-Polyprenyl-6-hydroxyphenol => 2-Polyprenyl-6-methoxyphenol. 2-Polyprenyl-6-hydroxyphenol + S-Adenosyl-L-methionine <=> 2-Polyprenyl-6-methoxyphenol + S-Adenosyl-L-homocysteine (R08769, EC 2.1.1.222). Catalysed by 2-polyprenyl-6-hydroxyphenyl methylase / 3-demethylubiquinone-9 3-methyltransferase: ubiG (DCC84_09125).
6. 2-Polyprenyl-6-methoxyphenol => 2-Methoxy-6-all-trans-polyprenyl-1,4-benzoquinol. 2-Polyprenyl-6-methoxyphenol + Oxygen <=> 2-Methoxy-6-all-trans-polyprenyl-1,4-benzoquinol + H2O (R12658, EC 1.14.13.-). Catalysed by 2-octaprenyl-6-methoxyphenol hydroxylase: ubiH (DCC84_32490).
7. 2-Methoxy-6-all-trans-polyprenyl-1,4-benzoquinol => 5-Methoxy-2-methyl-3-(all-trans-polyprenyl)benzene-1,4-diol. S-Adenosyl-L-methionine + 2-Methoxy-6-all-trans-polyprenyl-1,4-benzoquinol <=> S-Adenosyl-L-homocysteine + 5-Methoxy-2-methyl-3-(all-trans-polyprenyl)benzene-1,4-diol (R09737, EC 2.1.1.201). Catalysed by demethylmenaquinone methyltransferase / 2-methoxy-6-polyprenyl-1,4-benzoquinol methylase: ubiE (DCC84_02080).
8. 5-Methoxy-2-methyl-3-(all-trans-polyprenyl)benzene-1,4-diol => 3-Demethylubiquinol. Reaction R12067.
9. 3-Demethylubiquinol => Ubiquinol. S-Adenosyl-L-methionine + 3-Demethylubiquinol <=> S-Adenosyl-L-homocysteine + Ubiquinol (R12657, EC 2.1.1.64). Catalysed by 2-polyprenyl-6-hydroxyphenyl methylase / 3-demethylubiquinone-9 3-methyltransferase: ubiG.

Further reactions:
Chorismate <=> Isochorismate (R01717, EC 5.4.4.2). Catalysed by salicylate biosynthesis isochorismate synthase: DCC84_18155.
Demethylmenaquinol => Menaquinol. Demethylmenaquinol + S-Adenosyl-L-methionine <=> Menaquinol + S-Adenosyl-L-homocysteine (R09736, EC 2.1.1.163). Catalysed by demethylmenaquinone methyltransferase / 2-methoxy-6-polyprenyl-1,4-benzoquinol methylase: ubiE.
Phylloquinone => Phylloquinol. Phylloquinone + NADH + H+ <=> Phylloquinol + NAD+ (R03816, EC 1.6.5.2). Catalysed by NAD(P)H dehydrogenase (quinone): wrbA (DCC84_25735).
Menaquinone => Menaquinol. Menaquinone + H+ + NADH <=> Menaquinol + NAD+ (R02964, EC 1.6.5.2). Catalysed by NAD(P)H dehydrogenase (quinone): wrbA.
4-Hydroxybenzoyl-CoA => 4-Hydroxybenzoate. 4-Hydroxybenzoyl-CoA + H2O <=> 4-Hydroxybenzoate + CoA (R01301, EC 3.1.2.23). Catalysed by 4-hydroxybenzoyl-CoA thioesterase: ybgC (DCC84_26935).
2-Polyprenyl-6-methoxyphenol + Oxygen <=> 2-Polyprenyl-6-methoxy-1,4-benzoquinone + H2O (R08773, EC 1.14.13.-). Catalysed by 2-octaprenyl-6-methoxyphenol hydroxylase: ubiH.
2-Polyprenyl-6-methoxy-1,4-benzoquinone + S-Adenosyl-L-methionine <=> 2-Polyprenyl-3-methyl-6-methoxy-1,4-benzoquinone + S-Adenosyl-L-homocysteine (R08774). Catalysed by demethylmenaquinone methyltransferase / 2-methoxy-6-polyprenyl-1,4-benzoquinol methylase: ubiE.

Modules complete in this genome:
Ubiquinone biosynthesis, prokaryotes, chorismate (+ polyprenyl-PP) => ubiquinol (M00117)
